Path2Models BMID000000140703: Riboflavin metabolism
Organism: Rhodopseudomonas palustris (strain HaA2)
14 reactions and 19 genes.
The model assigns no subsystems; reactions are grouped by the KEGG pathway of their KEGG reaction, so a group may be only a fragment of its pathway. Arrows are two-way because the pipeline did not curate directions.

1. Hydroquinone:oxygen oxidoreductase (MNXR15031_i), EC 1.14.18.1
   2 H2O + 2 1,4-benzoquinone <-> 2 hydroquinone + dioxygen  (intracellular)
   Genes: RPB_2167

2. R09083 (MNXR18583_i), EC 1.14.99.40
   5,6-dimethylbenzimidazole + H2O + D-erythrose 4-phosphate(2-) <-> FMNH2 + dioxygen  (intracellular)
   Genes: RPB_0743

3. FMNH2:NADP+ oxidoreductase (MNXR55424_i), EC 1.5.1.-, 1.5.1.29, 1.5.1.38, 1.5.1.39
   2 H(+) + flavin mononucleotide + NADPH <-> FMNH2 + NADP(+)  (intracellular)
   Genes: MetaCyc_GHF1_438_MONOMER or MetaCyc_GHF1_2548_MONOMER or MetaCyc_GHF1_2808_MONOMER

4. FMNH2:NAD+ oxidoreductase (MNXR55427_i), EC 1.5.1.-, 1.5.1.29, 1.5.1.39, 1.5.1.41, 1.5.1.42
   2 H(+) + NADH(2-) + flavin mononucleotide <-> FMNH2 + NAD(+)  (intracellular)
   Genes: MetaCyc_GHF1_895_MONOMER or MetaCyc_GHF1_4260_MONOMER

5. 5-amino-6-(5-phosphoribitylamino)uracil:NADP+ 1'-oxidoreductase (MNXR745_i), EC 1.1.1.193
   H(+) + 5-amino-6-(5-phospho-D-ribosylamino)uracil + NADPH <-> 5-amino-6-(5-phospho-D-ribitylamino)uracil + NADP(+)  (intracellular)
   Genes: RPB_2636 or MetaCyc_GHF1_2670_MONOMER

6. R07280 (MNXR4352_i), EC 3.1.3.-
   5-amino-6-(D-ribitylamino)uracil + phosphate <-> 5-amino-6-(5-phospho-D-ribitylamino)uracil + H2O  (intracellular)

7. ATP:FMN adenylyltransferase (MNXR55426_i), EC 2.7.7.2
   H(+) + ATP + flavin mononucleotide <-> diphosphate(3-) + FAD  (intracellular)
   Genes: RPB_4186 or MetaCyc_GHF1_4236_MONOMER

8. GTP 7,8-8,9-dihydrolase (diphosphate-forming) (MNXR2835_i), EC 3.5.4.25
   3 H2O + GTP <-> 2 H(+) + diphosphate(3-) + formate + 2,5-diamino-4-hydroxy-6-(5-phosphonatoribosylamino)pyrimidine(3-)  (intracellular)
   Genes: RPB_1161 or MetaCyc_GHF1_1179_MONOMER

9. 2,5-Diamino-6-hydroxy-4-(5-phosphoribosylamino)-pyrimidine 2-aminohydrolase (MNXR1583_i), EC 3.5.4.26
   H(+) + H2O + 2,5-diamino-4-hydroxy-6-(5-phosphonatoribosylamino)pyrimidine(3-) <-> NH4(+) + 5-amino-6-(5-phospho-D-ribosylamino)uracil  (intracellular)
   Genes: RPB_2636 or MetaCyc_GHF1_2670_MONOMER

10. D-ribulose 5-phosphate formate-lyase (L-3,4-dihydroxybutan-2-one 4-phosphate-forming) (MNXR55201_i), EC 4.1.99.12
   H(+) + 1-deoxy-L-glycero-tetrulose 4-phosphate + formate <-> D-ribulose 5-phosphate(2-)  (intracellular)
   Genes: RPB_1161 or MetaCyc_GHF1_1179_MONOMER

11. ATP:riboflavin 5'-phosphotransferase (MNXR55877_i), EC 2.7.1.26
   H(+) + flavin mononucleotide + ADP <-> riboflavin + ATP  (intracellular)
   Genes: RPB_4186 or MetaCyc_GHF1_4236_MONOMER

12. 6,7-Dimethyl-8-(1-D-ribityl)lumazine:6,7-dimethyl-8-(1-D-ribityl)lumazine 2,3-butanediyltransferase (MNXR4584_i), EC 2.5.1.9
   H(+) + riboflavin + 5-amino-6-(D-ribitylamino)uracil <-> H(+) + 2 6,7-dimethyl-8-(1-D-ribityl)lumazine  (intracellular)
   Genes: RPB_2637 or MetaCyc_GHF1_4219_MONOMER or MetaCyc_GHF1_2671_MONOMER or MetaCyc_GHF1_2672_MONOMER

13. 5-amino-6-(D-ribitylamino)uracil butanedionetransferase (MNXR55878_i), EC 2.5.1.78, 2.5.1.9
   H(+) + 6,7-dimethyl-8-(1-D-ribityl)lumazine + 2 H2O + phosphate <-> H(+) + 1-deoxy-L-glycero-tetrulose 4-phosphate + 5-amino-6-(D-ribitylamino)uracil  (intracellular)
   Genes: RPB_2638 or RPB_4169 or MetaCyc_GHF1_4219_MONOMER

14. CTP:riboflavin 5'-phosphotransferase (MNXR57281_i), EC 2.7.1.161
   H(+) + CDP + flavin mononucleotide <-> riboflavin + CTP(3-)  (intracellular)
   Genes: RPB_4186

Genes: RPB_1161, MetaCyc_GHF1_1179_MONOMER, RPB_2167, RPB_4186, MetaCyc_GHF1_4236_MONOMER, RPB_2636, MetaCyc_GHF1_2670_MONOMER, RPB_2638, RPB_4169, MetaCyc_GHF1_4219_MONOMER, RPB_2637, MetaCyc_GHF1_2671_MONOMER, MetaCyc_GHF1_2672_MONOMER, RPB_0743, MetaCyc_GHF1_438_MONOMER, MetaCyc_GHF1_2548_MONOMER, MetaCyc_GHF1_2808_MONOMER, MetaCyc_GHF1_895_MONOMER, MetaCyc_GHF1_4260_MONOMER